33034.0 (lanl/friendlyNets): Ubiquinone and other terpenoid-quinone biosynthesis
Organism: Anaerococcus prevotii
10 reactions and 1 gene.
The model file names no subsystems; reactions are grouped by the subsystem or pathway that their identifiers have in BiGG, VMH, KEGG or MetaCyc, so a group may be only a fragment of its pathway.

reaction | equation | compartment | EC | gene rule | PMID
rxn00527_c0: L-Tyrosine:2-oxoglutarate aminotransferase | 2-Oxoglutarate + L-Tyrosine ⇌ p-hydroxyphenylpyruvate + L-Glutamate | cytosol | 2.6.1.1, 2.6.1.5, 2.6.1.57 | SUU95197.1 or SUU95197.1 or SUU95197.1 | -
rxn03893_c0: all-trans-octaprenyl-diphosphate:4-hydroxybenzoate 3-octaprenyltransferase | 4-Hydroxybenzoate + Farnesylfarnesylgeraniol → 3-Octaprenyl-4-hydroxybenzoate + PPi + H+ | cytosol | 2.5.1.-, 2.5.1.39 | - | -
rxn01258_c0: Chorismate hydroxymutase | Chorismate → Isochorismate | cytosol | 5.4.4.2, 5.4.99.6 | - | -
rxn11702_c0: 2-succinyl-5-enolpyruvyl-6-hydroxy-3-cyclohexene-1-carboxylate synthase | 2-Oxoglutarate + H+ + Isochorismate → CO2 + 2-Succinyl-5-enolpyruvyl-6-hydroxy-3-cyclohexene-1-carboxylate | cytosol | 2.2.1.9 | - | -
rxn11703_c0: 2-succinyl-6-hydroxy-2,4-cyclohexadiene-1-carboxylate synthase | 2-Succinyl-5-enolpyruvyl-6-hydroxy-3-cyclohexene-1-carboxylate → SHCHC + Pyruvate | cytosol | 4.2.99.20 | - | -
rxn02832_c0: (1R,6R)-6-hydroxy-2-succinylcyclohexa-2,4-diene-1-carboxylate hydrolyase (2-succinylbenzoate-forming) | SHCHC → H2O + Succinylbenzoate | cytosol | 4.2.1.113 | - | -
rxn02831_c0: O-Succinylbenzoate:CoA ligase (AMP-forming) | Succinylbenzoate + ATP + CoA → PPi + AMP + H+ + Succinylbenzoyl-CoA | cytosol | 6.2.1.26 | - | -
rxn03396_c0: rxn03396 | 2-Octaprenyl-6-methoxyphenol + NADPH + O2 → H2O + NADP + H+ + 2-Octaprenyl-6-methoxy-1,4-benzoquinone | cytosol | 1.14.13.- | - | -
rxn03397_c0 | 2-Octaprenyl-6-methoxy-1,4-benzoquinone + S-Adenosyl-L-methionine → 2-Octaprenyl-3-methyl-6-methoxy-1,4-benzoquinone + S-Adenosyl-homocysteine + H+ | cytosol | 2.1.1.201 | - | -
rxn04139_c0: 2-Octaprenyl-3-methyl-6-methoxy-1,4-benzoquinone ,NADPH2:oxygen oxidoreductase | NADPH + O2 + H+ + 2-Octaprenyl-3-methyl-6-methoxy-1,4-benzoquinone → 2-Octaprenyl-3-methyl-5-hydroxy-6-methoxy-1,4-benzoquinone + H2O + NADP | cytosol | 1.14.13.- | - | -